Pathway: Microbial metabolism in diverse environments - Allofrancisella frigidaquae
KEGG pathway afri01120
Organism: Allofrancisella frigidaquae (Prokaryotes > Bacteria > other Gammaproteobacteria > Allofrancisella)
Genes are placed on KEGG's reference pathway by orthology. The organism may not use every step.
Only part of this genome's gene assignments is listed here.
Class: Pathway map

Pentose phosphate pathway, non-oxidative phase, fructose-6P => ribose-5P (module M00007, complete in this genome):
Step 1: D-Fructose 6-phosphate + D-Glyceraldehyde 3-phosphate <=> D-Erythrose 4-phosphate + D-Xylulose 5-phosphate (R01067, EC 2.2.1.1). Catalysed by transketolase: tkt (E3E15_05815).
Step 2: D-Erythrose 4-phosphate + D-Fructose 6-phosphate <=> Sedoheptulose 7-phosphate + D-Glyceraldehyde 3-phosphate. Sedoheptulose 7-phosphate + D-Glyceraldehyde 3-phosphate <=> D-Erythrose 4-phosphate + D-Fructose 6-phosphate (R08575, EC 2.2.1.2). Catalysed by transaldolase: tal (E3E15_03770).
Step 3: Sedoheptulose 7-phosphate + D-Glyceraldehyde 3-phosphate <=> D-Ribose 5-phosphate + D-Xylulose 5-phosphate (R01641, EC 2.2.1.1). Catalysed by transketolase: tkt.
Step 4: D-Xylulose 5-phosphate <=> D-Ribulose 5-phosphate. D-Ribulose 5-phosphate <=> D-Xylulose 5-phosphate (R01529, EC 5.1.3.1). Catalysed by ribulose-phosphate 3-epimerase: rpe (E3E15_04720).
Step 5: D-Ribulose 5-phosphate <=> D-Ribose 5-phosphate. D-Ribose 5-phosphate <=> D-Ribulose 5-phosphate (R01056, EC 5.3.1.6). Catalysed by ribose 5-phosphate isomerase A: rpiA (E3E15_02645).

Phosphate acetyltransferase-acetate kinase pathway, acetyl-CoA => acetate (module M00579, complete in this genome):
Step 1: Acetyl-CoA <=> Acetyl phosphate. Acetyl-CoA + Orthophosphate <=> CoA + Acetyl phosphate (R00230, EC 2.3.1.8). Catalysed by phosphate acetyltransferase: E3E15_07240.
Step 2: Acetyl phosphate <=> Acetate. ATP + Acetate <=> ADP + Acetyl phosphate (R00315, EC 2.7.2.1). Catalysed by acetate kinase: E3E15_07235.

Reductive pentose phosphate cycle (Calvin cycle) (module M00165, partly present):
Step 1: CO2 + D-Ribulose 1,5-bisphosphate <=> 3-Phospho-D-glycerate. Reaction R00024.
Step 2: 3-Phospho-D-glycerate <=> 3-Phospho-D-glyceroyl phosphate. ATP + 3-Phospho-D-glycerate <=> ADP + 3-Phospho-D-glyceroyl phosphate (R01512, EC 2.7.2.3). Catalysed by phosphoglycerate kinase: E3E15_05825.
Step 3: 3-Phospho-D-glyceroyl phosphate <=> D-Glyceraldehyde 3-phosphate. D-Glyceraldehyde 3-phosphate + Orthophosphate + NAD+ <=> 3-Phospho-D-glyceroyl phosphate + NADH + H+ (R01061, EC 1.2.1.12). Catalysed by glyceraldehyde 3-phosphate dehydrogenase (phosphorylating): gap (E3E15_05820).
Step 4: D-Glyceraldehyde 3-phosphate <=> Glycerone phosphate (R01015, EC 5.3.1.1). Catalysed by triosephosphate isomerase (TIM): E3E15_07575.
Step 5: D-Glyceraldehyde 3-phosphate + Glycerone phosphate <=> D-Fructose 1,6-bisphosphate. D-Fructose 1,6-bisphosphate <=> Glycerone phosphate + D-Glyceraldehyde 3-phosphate (R01068, EC 4.1.2.13). Catalysed by fructose-bisphosphate aldolase, class II: E3E15_05835.
Step 6: D-Fructose 1,6-bisphosphate <=> D-Fructose 6-phosphate. D-Fructose 1,6-bisphosphate + H2O <=> D-Fructose 6-phosphate + Orthophosphate (R00762, EC 3.1.3.11). Catalysed by fructose-1,6-bisphosphatase II: glpX (E3E15_06690).
Step 7: D-Fructose 6-phosphate + D-Glyceraldehyde 3-phosphate <=> D-Erythrose 4-phosphate + D-Xylulose 5-phosphate. Reaction R01067 (tkt), as in step 1 of module M00007.
Step 8: D-Erythrose 4-phosphate + Glycerone phosphate <=> Sedoheptulose 1,7-bisphosphate. Sedoheptulose 1,7-bisphosphate <=> Glycerone phosphate + D-Erythrose 4-phosphate (R01829, EC 4.1.2.13). Catalysed by fructose-bisphosphate aldolase, class II: E3E15_05835.
Step 9: From the product of step 7: D-Erythrose 4-phosphate + D-Fructose 6-phosphate <=> Sedoheptulose 7-phosphate + D-Glyceraldehyde 3-phosphate. Reaction R08575 (tal), as in step 2 of module M00007.
Step 10: From the product of step 8: Sedoheptulose 1,7-bisphosphate <=> Sedoheptulose 7-phosphate. Reaction R01845.
Step 11: Sedoheptulose 7-phosphate + D-Glyceraldehyde 3-phosphate <=> D-Ribose 5-phosphate + D-Xylulose 5-phosphate. Reaction R01641 (tkt), as in step 3 of module M00007.
Step 12: D-Ribose 5-phosphate <=> D-Ribulose 5-phosphate. Reaction R01056 (rpiA), as in step 5 of module M00007.
Step 13: From the product of step 11: D-Xylulose 5-phosphate <=> D-Ribulose 5-phosphate. Reaction R01529 (rpe), as in step 4 of module M00007.
Step 14: D-Ribulose 5-phosphate <=> D-Ribulose 1,5-bisphosphate. Reaction R01523.

Pentose phosphate pathway (Pentose phosphate cycle) (module M00004, partly present):
Step 1: beta-D-Glucose 6-phosphate <=> D-Glucono-1,5-lactone 6-phosphate. Reaction R02736 or R10907.
Step 2: D-Glucono-1,5-lactone 6-phosphate <=> 6-Phospho-D-gluconate. D-Glucono-1,5-lactone 6-phosphate + H2O <=> 6-Phospho-D-gluconate (R02035, EC 3.1.1.31). Catalysed by 6-phosphogluconolactonase: E3E15_00430.
Step 3: 6-Phospho-D-gluconate <=> D-Ribulose 5-phosphate. Reaction R01528 or R10221.
Step 4: D-Ribulose 5-phosphate <=> D-Xylulose 5-phosphate. Reaction R01529 (rpe), as in step 4 of module M00007.
Step 5: From the product of step 3: D-Ribulose 5-phosphate <=> D-Ribose 5-phosphate. Reaction R01056 (rpiA), as in step 5 of module M00007.
Step 6: D-Ribose 5-phosphate + D-Xylulose 5-phosphate <=> Sedoheptulose 7-phosphate + D-Glyceraldehyde 3-phosphate. Reaction R01641 (tkt), as in step 3 of module M00007.
Step 7: Sedoheptulose 7-phosphate + D-Glyceraldehyde 3-phosphate <=> D-Erythrose 4-phosphate + D-Fructose 6-phosphate. Reaction R08575 (tal), as in step 2 of module M00007.
Step 8: D-Erythrose 4-phosphate + D-Xylulose 5-phosphate <=> D-Fructose 6-phosphate + D-Glyceraldehyde 3-phosphate. Reaction R01067 (tkt), as in step 1 of module M00007.
Step 9: D-Fructose 6-phosphate <=> alpha-D-Glucose 6-phosphate. alpha-D-Glucose 6-phosphate <=> D-Fructose 6-phosphate (R13199, EC 5.3.1.9). Catalysed by glucose-6-phosphate isomerase: E3E15_02420.
Step 10: alpha-D-Glucose 6-phosphate <=> beta-D-Glucose 6-phosphate (R02739, EC 5.3.1.9). Catalysed by glucose-6-phosphate isomerase: E3E15_02420.

Reductive citrate cycle (Arnon-Buchanan cycle) (module M00173, partly present):
Step 1: Acetyl-CoA <=> Pyruvate. Reaction R01196 or R10866.
Step 2: Pyruvate <=> Phosphoenolpyruvate. ATP + Pyruvate + Orthophosphate <=> AMP + Phosphoenolpyruvate + Diphosphate (R00206, EC 2.7.9.1). Catalysed by pyruvate, orthophosphate dikinase: E3E15_00295.
Step 3: Phosphoenolpyruvate <=> Oxaloacetate. Reaction R00345.
Step 4: Oxaloacetate <=> (S)-Malate. (S)-Malate + NAD+ <=> Oxaloacetate + NADH + H+ (R00342, EC 1.1.1.37). Catalysed by malate dehydrogenase: mdh (E3E15_03320).
Step 5: (S)-Malate <=> Fumarate. (S)-Malate <=> Fumarate + H2O (R01082, EC 4.2.1.2). Catalysed by fumarate hydratase, class I: E3E15_01000; fumarate hydratase, class II: E3E15_03200.
Step 6: Fumarate <=> Succinate. Quinone + Succinate <=> Hydroquinone + Fumarate (R02164, EC 1.3.5.1). Catalysed by succinate dehydrogenase flavoprotein subunit: sdhA (E3E15_07605); succinate dehydrogenase iron-sulfur subunit: E3E15_07600; succinate dehydrogenase cytochrome b subunit: sdhC (E3E15_07615); succinate dehydrogenase membrane anchor subunit: sdhD (E3E15_07610).
Step 7: Succinate <=> Succinyl-CoA. ATP + Succinate + CoA <=> ADP + Orthophosphate + Succinyl-CoA (R00405, EC 6.2.1.5). Catalysed by succinyl-CoA synthetase alpha subunit: sucD (E3E15_05160); succinyl-CoA synthetase beta subunit: sucC (E3E15_05165).
Step 8: Succinyl-CoA <=> 2-Oxoglutarate. Reaction R01197.
Step 9: 2-Oxoglutarate <=> Isocitrate. Isocitrate + NADP+ <=> 2-Oxoglutarate + CO2 + NADPH + H+ (R00267, EC 1.1.1.42). Catalysed by isocitrate dehydrogenase: E3E15_05710.
Step 10: Isocitrate <=> cis-Aconitate. Isocitrate <=> cis-Aconitate + H2O (R01900, EC 4.2.1.3). Catalysed by aconitate hydratase: acnA (E3E15_01045).
Step 11: cis-Aconitate <=> Citrate. Citrate <=> cis-Aconitate + H2O (R01325, EC 4.2.1.3). Catalysed by aconitate hydratase: acnA.
Step 12: Citrate <=> (3S)-Citryl-CoA. Reaction R01322.
Step 13: (3S)-Citryl-CoA <=> Oxaloacetate + Acetyl-CoA. Reaction R00354.

Semi-phosphorylative Entner-Doudoroff pathway, gluconate => glycerate-3P (module M00308, partly present):
Step 1: D-Gluconic acid <=> 2-Dehydro-3-deoxy-D-gluconate. Reaction R01538.
Step 2: 2-Dehydro-3-deoxy-D-gluconate <=> 2-Dehydro-3-deoxy-6-phospho-D-gluconate. ATP + 2-Dehydro-3-deoxy-D-gluconate <=> ADP + 2-Dehydro-3-deoxy-6-phospho-D-gluconate (R01541, EC 2.7.1.45). Catalysed by 2-dehydro-3-deoxygluconokinase: E3E15_03930.
Step 3: 2-Dehydro-3-deoxy-6-phospho-D-gluconate <=> D-Glyceraldehyde 3-phosphate + Pyruvate (R05605, EC 4.1.2.14). Catalysed by 2-dehydro-3-deoxyphosphogluconate aldolase / (4S)-4-hydroxy-2-oxoglutarate aldolase: eda (E3E15_03935).
Step 4: D-Glyceraldehyde 3-phosphate <=> 3-Phospho-D-glyceroyl phosphate. Reaction R01061 (gap), as in step 3 of module M00165.
Step 5: 3-Phospho-D-glyceroyl phosphate <=> 3-Phospho-D-glycerate. Reaction R01512 (E3E15_05825), as in step 2 of module M00165.

Ectoine biosynthesis, aspartate => ectoine (module M00033, partly present):
Step 1: L-Aspartate <=> 4-Phospho-L-aspartate. ATP + L-Aspartate <=> ADP + 4-Phospho-L-aspartate (R00480, EC 2.7.2.4). Catalysed by aspartate kinase: E3E15_00655.
Step 2: 4-Phospho-L-aspartate <=> L-Aspartate 4-semialdehyde. L-Aspartate 4-semialdehyde + Orthophosphate + NADP+ <=> 4-Phospho-L-aspartate + NADPH + H+ (R02291, EC 1.2.1.11). Catalysed by aspartate-semialdehyde dehydrogenase: asd (E3E15_00600).
Step 3: L-Aspartate 4-semialdehyde <=> L-2,4-Diaminobutanoate. L-Glutamate + L-Aspartate 4-semialdehyde <=> 2-Oxoglutarate + L-2,4-Diaminobutanoate (R06977, EC 2.6.1.76). Catalysed by diaminobutyrate-2-oxoglutarate transaminase: E3E15_00650.
Step 4: L-2,4-Diaminobutanoate <=> N(gamma)-Acetyldiaminobutyrate. Reaction R06978.
Step 5: N(gamma)-Acetyldiaminobutyrate <=> Ectoine. Reaction R06979.

Further reactions:
Acetyl-CoA <=> Malonyl-CoA. ATP + Acetyl-CoA + HCO3- <=> ADP + Orthophosphate + Malonyl-CoA (R00742, EC 6.4.1.2). Catalysed by acetyl-CoA carboxylase, biotin carboxylase subunit: accC (E3E15_05250); acetyl-CoA carboxylase carboxyl transferase subunit alpha: E3E15_01255; acetyl-CoA carboxylase carboxyl transferase subunit beta: E3E15_06810; acetyl-CoA carboxylase biotin carboxyl carrier protein: E3E15_05245.
(S)-3-Hydroxybutanoyl-CoA <=> Acetoacetyl-CoA. (S)-3-Hydroxybutanoyl-CoA + NAD+ <=> Acetoacetyl-CoA + NADH + H+ (R01975, EC 1.1.1.35). Catalysed by 3-hydroxyacyl-CoA dehydrogenase: E3E15_01925.
Acetoacetyl-CoA <=> Acetyl-CoA. 2 Acetyl-CoA <=> CoA + Acetoacetyl-CoA (R00238, EC 2.3.1.16). Catalysed by acetyl-CoA acyltransferase: E3E15_01920.
4-Hydroxy-2-oxopentanoate <=> Pyruvate + Acetaldehyde. Acetaldehyde + Pyruvate <=> 4-Hydroxy-2-oxopentanoate (R00750, EC 4.1.3.39). Catalysed by 4-hydroxy 2-oxovalerate aldolase: E3E15_01390.
Oxaloacetate + Acetyl-CoA <=> Citrate. Citrate + CoA <=> Acetyl-CoA + H2O + Oxaloacetate (R00351, EC 2.3.3.1). Catalysed by citrate synthase: E3E15_07620.
Isocitrate <=> Oxalosuccinate. Isocitrate + NADP+ <=> Oxalosuccinate + NADPH + H+ (R01899, EC 1.1.1.42). Catalysed by isocitrate dehydrogenase: E3E15_05710.
Oxalosuccinate <=> 2-Oxoglutarate. Oxalosuccinate <=> 2-Oxoglutarate + CO2 (R00268, EC 1.1.1.42). Catalysed by isocitrate dehydrogenase: E3E15_05710.
2-Oxoglutarate <=> L-Glutamate. L-Glutamate + NADP+ + H2O <=> 2-Oxoglutarate + Ammonia + NADPH + H+ (R00248, EC 1.4.1.4). Catalysed by glutamate dehydrogenase (NADP+): E3E15_01165.
5-Oxopentanoate <=> Glutarate. 5-Oxopentanoate + NAD+ + H2O <=> Glutarate + NADH + H+ (R02401, EC 1.2.1.20). Catalysed by succinate-semialdehyde dehydrogenase / glutarate-semialdehyde dehydrogenase: E3E15_07245.
L-2-Aminoadipate 6-semialdehyde <=> L-2-Aminoadipate (R13037). Catalysed by L-aminoadipate-semialdehyde dehydrogenase: E3E15_03390.
Glycine <=> L-Serine. 5,10-Methylenetetrahydrofolate + Glycine + H2O <=> Tetrahydrofolate + L-Serine (R00945, EC 2.1.2.1). Catalysed by glycine hydroxymethyltransferase: E3E15_02790.
2-Phospho-D-glycerate <=> Phosphoenolpyruvate. 2-Phospho-D-glycerate <=> Phosphoenolpyruvate + H2O (R00658, EC 4.2.1.11). Catalysed by enolase 1/2/3: E3E15_05040.
3-Oxoadipyl-CoA <=> Succinyl-CoA. Succinyl-CoA + Acetyl-CoA <=> CoA + 3-Oxoadipyl-CoA (R00829, EC 2.3.1.16). Catalysed by acetyl-CoA acyltransferase: E3E15_01920.
Acetate <=> Acetyl-CoA. ATP + Acetate + CoA <=> AMP + Diphosphate + Acetyl-CoA (R00235, EC 6.2.1.1). Catalysed by acetyl-CoA synthetase: acs (E3E15_04580).
10-Formyltetrahydrofolate <=> 5,10-Methenyltetrahydrofolate. 5,10-Methenyltetrahydrofolate + H2O <=> 10-Formyltetrahydrofolate + H+ (R01655, EC 3.5.4.9). Catalysed by methylenetetrahydrofolate dehydrogenase (NADP+) / methenyltetrahydrofolate cyclohydrolase: folD (E3E15_05400).
5,10-Methenyltetrahydrofolate <=> 5,10-Methylenetetrahydrofolate. 5,10-Methylenetetrahydrofolate + NADP+ <=> 5,10-Methenyltetrahydrofolate + NADPH (R01220, EC 1.5.1.5). Catalysed by methylenetetrahydrofolate dehydrogenase (NADP+) / methenyltetrahydrofolate cyclohydrolase: folD.
L-Lysine <=> Cadaverine. L-Lysine <=> Cadaverine + CO2 (R00462, EC 4.1.1.18). Catalysed by lysine decarboxylase: ldcC (E3E15_03030).
(2R)-3-Sulfolactate <=> 3-Sulfopyruvate. (2R)-3-Sulfolactate + NAD+ <=> 3-Sulfopyruvate + NADH + H+ (R07136, EC 1.1.1.37). Catalysed by malate dehydrogenase: mdh.
D-Galacturonate <=> D-Tagaturonate (R01983, EC 5.3.1.12). Catalysed by glucuronate isomerase: uxaC (E3E15_03940).
Oxaloacetate <=> Phosphoenolpyruvate. ATP + Oxaloacetate <=> ADP + Phosphoenolpyruvate + CO2 (R00341, EC 4.1.1.49). Catalysed by phosphoenolpyruvate carboxykinase (ATP): E3E15_05770.
(Z)-But-2-ene-1,2,3-tricarboxylate <=> (2S,3R)-3-Hydroxybutane-1,2,3-tricarboxylate. (2S,3R)-3-Hydroxybutane-1,2,3-tricarboxylate <=> (Z)-But-2-ene-1,2,3-tricarboxylate + H2O (R04425, EC 4.2.1.99). Catalysed by aconitate hydratase A / 2-methylisocitrate dehydratase: acnA.
Pyruvate <=> Phosphoenolpyruvate. ATP + Pyruvate <=> ADP + Phosphoenolpyruvate (R00200, EC 2.7.1.40). Catalysed by pyruvate kinase: pyk (E3E15_05830).
Pyruvate <=> Acetyl-CoA. Pyruvate + CoA + NAD+ <=> Acetyl-CoA + CO2 + NADH + H+ (R00209, EC 1.2.1.104). Catalysed by pyruvate dehydrogenase E1 component: aceE (E3E15_01365); dihydrolipoyl dehydrogenase: lpdA (E3E15_01375); pyruvate dehydrogenase E2 component (dihydrolipoyllysine-residue acetyltransferase): aceF (E3E15_01370).
Succinate semialdehyde <=> Succinate. Succinate semialdehyde + NAD+ + H2O <=> Succinate + NADH + H+ (R00713, EC 1.2.1.16). Catalysed by succinate-semialdehyde dehydrogenase / glutarate-semialdehyde dehydrogenase: E3E15_07245.
Succinate semialdehyde <=> Succinate. Succinate semialdehyde + NADP+ + H2O <=> Succinate + NADPH + H+ (R00714, EC 1.2.1.16, 1.2.1.79). Catalysed by succinate-semialdehyde dehydrogenase / glutarate-semialdehyde dehydrogenase: E3E15_07245.
2-Oxoglutarate <=> Succinyl-CoA. 2-Oxoglutarate + CoA + NAD+ <=> Succinyl-CoA + CO2 + NADH + H+ (R08549, EC 1.2.1.105). Catalysed by 2-oxoglutarate dehydrogenase E1 component: E3E15_07595; dihydrolipoyl dehydrogenase: lpdA; 2-oxoglutarate dehydrogenase E2 component (dihydrolipoamide succinyltransferase): odhB (E3E15_07590).
L-Glutamate <=> L-Glutamyl-tRNA(Glu). tRNA(Glu) + L-Glutamate + ATP <=> L-Glutamyl-tRNA(Glu) + Diphosphate + AMP (R05578, EC 6.1.1.17). Catalysed by glutamyl-tRNA synthetase: gltX (E3E15_00870).
L-Glutamyl-tRNA(Glu) <=> (S)-4-Amino-5-oxopentanoate. L-Glutamyl-tRNA(Glu) + NADPH + H+ <=> (S)-4-Amino-5-oxopentanoate + tRNA(Glu) + NADP+ (R04109, EC 1.2.1.70). Catalysed by glutamyl-tRNA reductase: E3E15_06320.
(S)-4-Amino-5-oxopentanoate <=> 5-Aminolevulinate. 5-Aminolevulinate <=> (S)-4-Amino-5-oxopentanoate (R02272, EC 5.4.3.8). Catalysed by glutamate-1-semialdehyde 2,1-aminomutase: hemL (E3E15_04060).
5-Aminolevulinate <=> Porphobilinogen. 2 5-Aminolevulinate <=> Porphobilinogen + 2 H2O (R00036, EC 4.2.1.24). Catalysed by porphobilinogen synthase: hemB (E3E15_05310).
Porphobilinogen <=> Hydroxymethylbilane. 4 Porphobilinogen + H2O <=> Hydroxymethylbilane + 4 Ammonia (R00084, EC 2.5.1.61). Catalysed by hydroxymethylbilane synthase: hemC (E3E15_00065).
Hydroxymethylbilane <=> Uroporphyrinogen III. Hydroxymethylbilane <=> Uroporphyrinogen III + H2O (R03165, EC 4.2.1.75). Catalysed by uroporphyrinogen-III synthase: E3E15_02130.
3-Phospho-D-glycerate <=> 3-Phosphonooxypyruvate. 3-Phospho-D-glycerate + NAD+ <=> 3-Phosphonooxypyruvate + NADH + H+ (R01513, EC 1.1.1.95). Catalysed by D-3-phosphoglycerate dehydrogenase / 2-oxoglutarate reductase: serA (E3E15_04440).
D-Ribose 5-phosphate <=> 5-Phospho-alpha-D-ribose 1-diphosphate. ATP + D-Ribose 5-phosphate <=> AMP + 5-Phospho-alpha-D-ribose 1-diphosphate (R01049, EC 2.7.6.1). Catalysed by ribose-phosphate pyrophosphokinase: E3E15_04250.
L-Serine <=> 5,10-Methylenetetrahydromethanopterin. L-Serine + 5,6,7,8-Tetrahydromethanopterin <=> 5,10-Methylenetetrahydromethanopterin + Glycine + H2O (R09099, EC 2.1.2.1). Catalysed by glycine hydroxymethyltransferase: E3E15_02790.
2-Phospho-D-glycerate <=> 3-Phospho-D-glycerate (R01518, EC 5.4.2.12). Catalysed by 2,3-bisphosphoglycerate-independent phosphoglycerate mutase: E3E15_02330.
alpha-D-Glucose 6-phosphate <=> beta-D-Fructose 6-phosphate (R02740, EC 5.3.1.9). Catalysed by glucose-6-phosphate isomerase: E3E15_02420.
L-2,4-Diaminobutanoate <=> 1,3-Diaminopropane. L-2,4-Diaminobutanoate <=> 1,3-Diaminopropane + CO2 (R07650, EC 4.1.1.86). Catalysed by L-2,4-diaminobutyrate decarboxylase: E3E15_00645.
3-Hydroxypimeloyl-CoA <=> 3-Oxopimeloyl-CoA. 3-Hydroxypimeloyl-CoA + NAD+ <=> 3-Oxopimeloyl-CoA + NADH + H+ (R05305, EC 1.1.1.35). Catalysed by 3-hydroxyacyl-CoA dehydrogenase: E3E15_01925.
3-Oxopimeloyl-CoA <=> Glutaryl-CoA. 3-Oxopimeloyl-CoA + CoA <=> Glutaryl-CoA + Acetyl-CoA (R05586, EC 2.3.1.16). Catalysed by acetyl-CoA acyltransferase: E3E15_01920.
Ammonia <=> L-Glutamine. ATP + L-Glutamate + Ammonia <=> ADP + Orthophosphate + L-Glutamine (R00253, EC 6.3.1.2). Catalysed by glutamine synthetase: E3E15_00925.
Thiosulfate <=> Sulfite. Thiosulfate + Cyanide ion <=> Sulfite + Thiocyanate (R01931, EC 2.8.1.1). Catalysed by thiosulfate/3-mercaptopyruvate sulfurtransferase: E3E15_07200.
D-Glucose 1-phosphate <=> UDP-glucose. UTP + D-Glucose 1-phosphate <=> Diphosphate + UDP-glucose (R00289, EC 2.7.7.9). Catalysed by UTP--glucose-1-phosphate uridylyltransferase: galU (E3E15_04585).
O-Phospho-L-serine <=> L-Serine. O-Phospho-L-serine + H2O <=> L-Serine + Orthophosphate (R00582, EC 3.1.3.3). Catalysed by phosphoserine phosphatase: E3E15_02515.
(R)-Lactate <=> Pyruvate. (R)-Lactate + NAD+ <=> Pyruvate + NADH + H+ (R00704, EC 1.1.1.28). Catalysed by D-lactate dehydrogenase: E3E15_07190.
D-Fructose 1-phosphate <=> Glycerone phosphate. D-Fructose 1-phosphate <=> Glycerone phosphate + D-Glyceraldehyde (R02568, EC 4.1.2.13). Catalysed by fructose-bisphosphate aldolase, class II: E3E15_05835.
beta-D-Glucose <=> beta-D-Glucose 6-phosphate. ATP + beta-D-Glucose <=> ADP + beta-D-Glucose 6-phosphate (R01600, EC 2.7.1.2). Catalysed by glucokinase: glk (E3E15_06135).
alpha-D-Glucose <=> alpha-D-Glucose 6-phosphate. ATP + alpha-D-Glucose <=> ADP + alpha-D-Glucose 6-phosphate (R01786, EC 2.7.1.2). Catalysed by glucokinase: glk.
D-Glucose 1-phosphate <=> alpha-D-Glucose 6-phosphate (R00959, EC 5.4.2.2). Catalysed by phosphomannomutase / phosphoglucomutase: E3E15_01325.
D-Glucuronate <=> D-Fructuronate (R01482, EC 5.3.1.12). Catalysed by glucuronate isomerase: uxaC.
D-Mannonate <=> D-Fructuronate. D-Mannonate + NAD+ <=> D-Fructuronate + NADH + H+ (R02454, EC 1.1.1.57). Catalysed by fructuronate reductase: E3E15_03920.
7-Methyl-3-oxo-6-octenoyl-CoA <=> 5-Methylhex-4-enoyl-CoA + Acetyl-CoA. 7-Methyl-3-oxo-6-octenoyl-CoA + CoA <=> 5-Methylhex-4-enoyl-CoA + Acetyl-CoA (R08091, EC 2.3.1.16). Catalysed by acetyl-CoA acyltransferase: E3E15_01920.
5-Methyl-3-oxo-4-hexenoyl-CoA <=> 3-Methylcrotonyl-CoA. 5-Methyl-3-oxo-4-hexenoyl-CoA + CoA <=> 3-Methylcrotonyl-CoA + Acetyl-CoA (R08095, EC 2.3.1.16). Catalysed by acetyl-CoA acyltransferase: E3E15_01920.
O-Phospho-L-serine <=> 3-Phosphonooxypyruvate. O-Phospho-L-serine + 2-Oxoglutarate <=> 3-Phosphonooxypyruvate + L-Glutamate (R04173, EC 2.6.1.52). Catalysed by phosphoserine aminotransferase: serC (E3E15_04665).
Benzoylacetyl-CoA <=> Benzoyl-CoA. Benzoylacetyl-CoA + CoA <=> Benzoyl-CoA + Acetyl-CoA (R05506, EC 2.3.1.16). Catalysed by acetyl-CoA acyltransferase: E3E15_01920.
D-Mannonate <=> 2-Dehydro-3-deoxy-D-gluconate. D-Mannonate <=> 2-Dehydro-3-deoxy-D-gluconate + H2O (R05606, EC 4.2.1.8). Catalysed by mannonate dehydratase: uxuA (E3E15_03925).
3,24-Dioxocholest-4-en-26-oyl-CoA <=> 3-Oxochol-4-en-24-oyl-CoA. 3,24-Dioxocholest-4-en-26-oyl-CoA + CoA <=> 3-Oxochol-4-en-24-oyl-CoA + Propanoyl-CoA (R13467, EC 2.3.1.16). Catalysed by acetyl-CoA acyltransferase: E3E15_01920.
3,22-Dioxochol-4-en-24-oyl-CoA <=> 3-Oxopregnene-20-carboxyl-CoA. 3,22-Dioxochol-4-en-24-oyl-CoA + CoA <=> 3-Oxopregnene-20-carboxyl-CoA + Acetyl-CoA (R13471, EC 2.3.1.16). Catalysed by acetyl-CoA acyltransferase: E3E15_01920.
3-[(3aS,4S,5R,7aS)-5-Hydroxy-7a-methyl-1-oxooctahydro-1H-inden-4-yl]-3-oxopropanoyl-CoA <=> (3aS,4S,5R,7aS)-5-Hydroxy-7a-methyl-1-oxooctahydro-1H-indene-4-carboxyl-CoA + Acetyl-CoA. 3-[(3aS,4S,5R,7aS)-5-Hydroxy-7a-methyl-1-oxooctahydro-1H-inden-4-yl]-3-oxopropanoyl-CoA + CoA <=> (3aS,4S,5R,7aS)-5-Hydroxy-7a-methyl-1-oxooctahydro-1H-indene-4-carboxyl-CoA + Acetyl-CoA (R13479, EC 2.3.1.16). Catalysed by acetyl-CoA acyltransferase: E3E15_01920.
9-Carboxy-6-methyl-3,7-dioxononanoyl-CoA <=> 7-Carboxy-4-methyl-5-oxoheptanoyl-CoA. 9-Carboxy-6-methyl-3,7-dioxononanoyl-CoA + CoA <=> 7-Carboxy-4-methyl-5-oxoheptanoyl-CoA + Acetyl-CoA (R13483, EC 2.3.1.16). Catalysed by acetyl-CoA acyltransferase: E3E15_01920.

Modules complete in this genome:
Pentose phosphate pathway, non-oxidative phase, fructose-6P => ribose-5P (M00007)
Phosphate acetyltransferase-acetate kinase pathway, acetyl-CoA => acetate (M00579)
